SRR9206042.asm1 (Gibbons-Lab/2021_microbiome_course_data): Lipids
Organism: an organism or community that the file does not name
5 reactions and 6 genes.
The model file names no subsystems; reactions are grouped by the subsystem or pathway that their identifiers have in BiGG, VMH, KEGG or MetaCyc, so a group may be only a fragment of its pathway.

1. Acetyl CoA C acyltransferase  decanoyl CoA, EC 2.3.1.16
   Acetyl-CoA + Decanoyl CoA ⇌ 3-Oxododecanoyl-CoA + CoA  (cytosol)

2. Acyl CoA dehydrogenase  2 methylbutnoyl CoA, EC 1.3.99.2
   2 2-Methylbutanoyl-CoA + O2 → 2 Trans-2-Methylbut-2-enoyl-CoA + 2 H2O  (cytosol)
   Genes: k141_42_154

3. Acyl CoA dehydrogenase  decanoyl CoA, EC 1.3.99.3
   Decanoyl CoA + NAD+ ⇌ Trans-Dec-2-enoyl-CoA + H+ + NADH  (cytosol)
   Genes: k141_42_154

4. Acyl-CoA dehydrogenase (hexadecanoyl-CoA)
   NAD+ + Palmitoyl-CoA (n-C16:0CoA) ⇌ H+ + Trans-Hexadec-2-enoyl-CoA + NADH  (cytosol)
   Genes: k141_42_154

5. B-ketoacyl synthetase (n-C14:0), EC 2.3.1.41
   Acetyl-CoA + 17 H+ + 6 Malonyl CoA + 12 NADPH → 6 CO2 + 7 CoA + 5 H2O + 12 NADP+ + Tetradecanoate (n-C14:0)  (cytosol)
   Genes: (k141_11_8 and k141_37_57 and k141_44_498 and k141_46_83) or (k141_11_8 and k141_37_57 and k141_44_498 and k141_46_83 and k141_64_264)